blankName (saracardoso/Metabolic_Models): Biotin metabolism
Organism: Homo sapiens
14 reactions and 4 genes.

- biocytin + H2O -> biotin + lysine in the nucleus. MAR07662 (EC 3.5.1.12), encoded by BTD. Closed in the default model.
- biocytin + H2O -> biotin + lysine in the extracellular. MAR07663 (EC 3.5.1.12), encoded by BTD. Closed in the default model.
- biocytin + H2O -> biotin + lysine in the cytosol. MAR07661 (EC 3.5.1.12), encoded by BTD.
- ATP + biotin + H+ -> biotinyl-5-AMP + PPi in the cytosol. MAR07668 (EC 6.3.4.9, 6.3.4.10, 6.3.4.11, 6.3.4.15), encoded by HLCS.
- apoC-lys + biotinyl-5-AMP -> AMP + apoC-lys_btn + H+ in the cytosol. MAR07670 (EC 6.3.4.9, 6.3.4.10, 6.3.4.11, 6.3.4.15), encoded by HLCS.
- apoC-lys_btn + H2O -> MAM00185c + biocytin in the cytosol. MAR07671 (EC 3.4.-.-), no gene assigned.
- MAM00185c + lysine -> apoC-lys + H+ + H2O in the cytosol. MAR07669, no gene assigned.
- apoC-lys_btn + ATP + HCO3- -> ADP + carboxybiotin-carboxyl-carrier + H+ + Pi in the cytosol. MAR07672 (EC 6.3.4.14), encoded by ACACB or ACACA. Closed in the default model.
- acetyl-CoA + carboxybiotin-carboxyl-carrier -> apoC-lys_btn + malonyl-CoA in the cytosol. MAR07673 (EC 6.4.1.2), encoded by ACACB or ACACA. Closed in the default model.
- lysine + MAM00185m -> H+ + H2O + apoC-lys in the mitochondria. Apocarboxylase Formation, Mitochondrial, no gene assigned.
- apoC-lys + biotinyl-5-AMP -> AMP + H+ + apoC-lys_btn in the mitochondria. Holocarboxylase Synthestase (Biotin Protein Ligase), Mitochondrial (EC 3.5.1.12), encoded by HLCS.
- H2O + apoC-lys_btn -> MAM00185m + biocytin in the mitochondria. Proteolysis of ApoC-Lys-Biotin, Mitochondrial, no gene assigned.
- H2O + biocytin -> lysine + biotin in the mitochondria. Biotinidase (Biotin), Mitochondrial (EC 3.5.1.12), encoded by BTD. PMID 12459313, 15059618.
- ATP + H+ + biotin -> PPi + biotinyl-5-AMP in the mitochondria. Biotin-[Acetyl Coenzyme A-Carboxylase] Ligase, Mitochondrial (EC 6.3.4.15), encoded by HLCS. PMID 12459313, 7842009.